Ubiquinone and other terpenoid-quinone biosynthesis in Turneriella parva (strain ATCC BAA-1111 / DSM 21527 / NCTC 11395 / H)
Subsystem of Path2Models BMID000000142163, a genome-scale metabolic model of Turneriella parva (strain ATCC BAA-1111 / DSM 21527 / NCTC 11395 / H). It holds 11 reactions and 9 genes.
The model assigns no subsystems; reactions are grouped by the KEGG pathway of their KEGG reaction, so a group may be only a fragment of its pathway. Arrows are two-way because the pipeline did not curate directions.

- H2O + NADP(+) + 2-Polyprenyl-6-hydroxyphenol ⇌ H(+) + dioxygen + 2-Polyprenylphenol + NADPH in the intracellular. 2-polyprenylphenol,NADPH:oxygen oxidoreductase (6-hydroxylating), encoded by Turpa_2582 or Turpa_2821. KEGG R08768.
- H(+) + 4-Hydroxy-3-polyprenylbenzoate ⇌ CO(2) + 2-Polyprenylphenol in the intracellular. 4-hydroxy-3-polyprenylbenzoate carboxy-lyase (EC 4.1.1.-), encoded by Turpa_1205 or Turpa_3242. KEGG R04985.
- H(+) + 4-hydroxy-3-octaprenylbenzoate ⇌ CO(2) + 2-octaprenylphenol in the intracellular. 3-octaprenyl-4-hydroxybenzoate carboxy-lyase (EC 4.1.1.-), encoded by Turpa_1205 or Turpa_3242. KEGG R04986.
- 3-(all-trans-octaprenyl)benzene-1,2-diol + H2O + NADP(+) ⇌ H(+) + 2-octaprenylphenol + dioxygen + NADPH in the intracellular. R04987 (EC 1.14.13.-), encoded by Turpa_2582 or Turpa_2821. KEGG R04987.
- H(+) + Phylloquinone + S-adenosyl-L-homocysteine ⇌ S-adenosyl-L-methionine + demethylphylloquinone in the intracellular. R06859 (EC 2.1.1.163), encoded by Turpa_3649. KEGG R06859.
- H(+) + S-adenosyl-L-homocysteine + Menaquinone ⇌ S-adenosyl-L-methionine + 2-Demethylmenaquinone in the intracellular. S-adenosyl-L-methione:demethylmenaquinone methyltransferase (EC 2.1.1.163), encoded by Turpa_3649. KEGG R04993.
- S-adenosyl-L-homocysteine + 2-Polyprenyl-3-methyl-6-methoxy-1,4-benzoquinone ⇌ S-adenosyl-L-methionine + 2-Polyprenyl-6-methoxy-1,4-benzoquinone in the intracellular. R08774 (EC 2.1.1.201), encoded by Turpa_3649. KEGG R08774.
- H(+) + S-adenosyl-L-homocysteine + 2-Octaprenyl-3-methyl-6-methoxy-1,4-benzoquinone ⇌ S-adenosyl-L-methionine + 6-methoxy-2-octaprenyl-1,4-benzoquinone in the intracellular. methyltransferase (EC 2.1.1.163, 2.1.1.201), encoded by Turpa_3649. KEGG R04990.
- 2-oxoglutarate + L-tyrosine zwitterion ⇌ 3-(4-hydroxyphenyl)pyruvate + L-glutamate in the intracellular. L-tyrosine:2-oxoglutarate aminotransferase (EC 2.6.1.1, 2.6.1.5, 2.6.1.57, 2.6.1.9), encoded by Turpa_0113 or Turpa_3993. KEGG R00734.
- H(+) + diphosphate(3-) + 4-Hydroxy-3-polyprenylbenzoate ⇌ 4-hydroxybenzoate + all-trans-Polyprenyl diphosphate in the intracellular. Polyisopentenylpyrolinate:4-hydroxybenzoate nonaprenyltransferase (EC 2.5.1.-, 2.5.1.39), encoded by Turpa_0256 or Turpa_1623. KEGG R05000.
- 4-hydroxybenzoate + all-trans-Octaprenyl diphosphate ⇌ diphosphate(3-) + 4-hydroxy-3-octaprenylbenzoate in the intracellular. all-trans-octaprenyl-diphosphate:4-hydroxybenzoate 3-octaprenyltransferase (EC 2.5.1.-, 2.5.1.39), encoded by Turpa_0256 or Turpa_1623. KEGG R05615.

Genes: Turpa_2582, Turpa_2821, Turpa_1205, Turpa_3242, Turpa_0256, Turpa_1623, Turpa_3649, Turpa_0113, Turpa_3993